A KEGG organism pathway
Organism: Psychrobacillus psychrodurans (Prokaryotes > Bacteria > Bacilli > Psychrobacillus)
Genes are placed on KEGG's reference pathway by orthology. The organism may not use every step.

Reaction sequence 1:
1) D-Fructose 6-phosphate => D-Glucosamine 6-phosphate. L-Glutamine + D-Fructose 6-phosphate <=> L-Glutamate + D-Glucosamine 6-phosphate (R00768, EC 2.6.1.16). Catalysed by glutamine---fructose-6-phosphate transaminase (isomerizing): glmS (ACQCPR_18780).
2) D-Glucosamine 6-phosphate => alpha-D-Glucosamine 1-phosphate. alpha-D-Glucosamine 1-phosphate <=> D-Glucosamine 6-phosphate (R02060, EC 5.4.2.10). Catalysed by phosphoglucosamine mutase: glmM (ACQCPR_18795).
3) alpha-D-Glucosamine 1-phosphate => N-Acetyl-alpha-D-glucosamine 1-phosphate. Acetyl-CoA + alpha-D-Glucosamine 1-phosphate <=> CoA + N-Acetyl-alpha-D-glucosamine 1-phosphate (R05332, EC 2.3.1.157). Catalysed by bifunctional UDP-N-acetylglucosamine pyrophosphorylase / glucosamine-1-phosphate N-acetyltransferase: glmU (ACQCPR_00265).
4) N-Acetyl-alpha-D-glucosamine 1-phosphate => UDP-N-acetyl-alpha-D-glucosamine. UTP + N-Acetyl-alpha-D-glucosamine 1-phosphate <=> Diphosphate + UDP-N-acetyl-alpha-D-glucosamine (R00416, EC 2.7.7.23). Catalysed by bifunctional UDP-N-acetylglucosamine pyrophosphorylase / glucosamine-1-phosphate N-acetyltransferase: glmU.
5) UDP-N-acetyl-alpha-D-glucosamine => UDP-N-acetyl-3-(1-carboxyvinyl)-D-glucosamine. Phosphoenolpyruvate + UDP-N-acetyl-alpha-D-glucosamine <=> UDP-N-acetyl-3-(1-carboxyvinyl)-D-glucosamine + Orthophosphate (R00660, EC 2.5.1.7). Catalysed by UDP-N-acetylglucosamine 1-carboxyvinyltransferase: ACQCPR_03430, murA (ACQCPR_03560).
6) UDP-N-acetyl-3-(1-carboxyvinyl)-D-glucosamine => UDP-N-acetylmuramate. UDP-N-acetylmuramate + NAD+ <=> UDP-N-acetyl-3-(1-carboxyvinyl)-D-glucosamine + NADH + H+ (R03191, EC 1.3.1.98). Catalysed by UDP-N-acetylmuramate dehydrogenase: murB (ACQCPR_17585). Alternatively: UDP-N-acetylmuramate + NADP+ <=> UDP-N-acetyl-3-(1-carboxyvinyl)-D-glucosamine + NADPH + H+ (R03192, EC 1.3.1.98). Catalysed by UDP-N-acetylmuramate dehydrogenase: murB.

Reaction sequence 2:
1) UDP-N-acetyl-alpha-D-glucosamine => UDP-2-acetamido-2,6-dideoxy-beta-L-arabino-hexos-4-ulose. UDP-N-acetyl-alpha-D-glucosamine <=> UDP-2-acetamido-2,6-dideoxy-beta-L-arabino-hexos-4-ulose + H2O (R09697, EC 4.2.1.115). Catalysed by UDP-N-acetylglucosamine 4,6-dehydratase: ACQCPR_03870.
2) UDP-2-acetamido-2,6-dideoxy-beta-L-arabino-hexos-4-ulose <=> UDP-2-acetamido-2,6-dideoxy-beta-L-lyxo-4-hexulose (R12553, EC 1.1.1.367). Catalysed by UDP-2-acetamido-2,6-beta-L-arabino-hexul-4-ose reductase: ACQCPR_03875.
3) UDP-2-acetamido-2,6-dideoxy-beta-L-lyxo-4-hexulose => UDP-2-acetamido-2,6-dideoxy-beta-L-talose. UDP-2-acetamido-2,6-dideoxy-beta-L-lyxo-4-hexulose + NADPH + H+ <=> UDP-2-acetamido-2,6-dideoxy-beta-L-talose + NADP+ (R12552, EC 1.1.1.367). Catalysed by UDP-2-acetamido-2,6-beta-L-arabino-hexul-4-ose reductase: ACQCPR_03875.
4) UDP-2-acetamido-2,6-dideoxy-beta-L-talose <=> UDP-N-acetyl-beta-L-fucosamine (R10676, EC 5.1.3.28). Catalysed by UDP-N-acetyl-L-fucosamine synthase: wecB (ACQCPR_03880).

Reaction sequence 3:
1) alpha-D-Glucose => alpha-D-Glucose 6-phosphate. ATP + alpha-D-Glucose <=> ADP + alpha-D-Glucose 6-phosphate (R01786, EC 2.7.1.2). Catalysed by glucokinase: ACQCPR_01510.
2) alpha-D-Glucose 6-phosphate => D-Glucose 1-phosphate. D-Glucose 1-phosphate <=> alpha-D-Glucose 6-phosphate (R00959, EC 5.4.2.2). Catalysed by phosphoglucomutase: ACQCPR_14985.
3) D-Glucose 1-phosphate => UDP-glucose. UTP + D-Glucose 1-phosphate <=> Diphosphate + UDP-glucose (R00289, EC 2.7.7.9). Catalysed by UTP--glucose-1-phosphate uridylyltransferase: galU (ACQCPR_04670).

Reaction sequence 4:
1) UDP-N-acetyl-alpha-D-glucosamine => UDP-2-acetamido-4-dehydro-2,6-dideoxyglucose. UDP-N-acetyl-alpha-D-glucosamine <=> UDP-2-acetamido-4-dehydro-2,6-dideoxyglucose + H2O (R10266, EC 4.2.1.135). Catalysed by UDP-N-acetylglucosamine 4,6-dehydratase: ACQCPR_03850; UDP-N-acetylglucosamine 4,6-dehydratase: ACQCPR_18450.
2) UDP-2-acetamido-4-dehydro-2,6-dideoxyglucose => UDP-2-acetamido-2,6-dideoxy-alpha-D-glucose. UDP-2-acetamido-4-dehydro-2,6-dideoxyglucose + NADPH + H+ <=> UDP-2-acetamido-2,6-dideoxy-alpha-D-glucose + NADP+ (R12556, EC 1.1.1.-). Catalysed by UDP-4-keto-6-deoxy-GlcNAc-4-reductase: ACQCPR_18415.

Reaction sequence 5 (genes listed for only part of it):
1) UDP-N-acetyl-alpha-D-glucosamine => UDP-N-acetyl-2-amino-2-deoxy-D-glucuronate. UDP-N-acetyl-alpha-D-glucosamine + 2 NAD+ + H2O <=> UDP-N-acetyl-2-amino-2-deoxy-D-glucuronate + 2 NADH + 2 H+ (R00421, EC 1.1.1.136). Catalysed by UDP-N-acetyl-D-glucosamine dehydrogenase: ACQCPR_04630.
2) UDP-N-acetyl-2-amino-2-deoxy-D-glucuronate => UDP-2-acetamido-2-deoxy-alpha-D-ribo-hex-3-uluronate. UDP-N-acetyl-2-amino-2-deoxy-D-glucuronate + NAD+ <=> UDP-2-acetamido-2-deoxy-alpha-D-ribo-hex-3-uluronate + NADH + H+ (R10140, EC 1.1.1.335). Catalysed by UDP-N-acetyl-2-amino-2-deoxyglucuronate dehydrogenase: ACQCPR_04625.
3) UDP-2-acetamido-2-deoxy-alpha-D-ribo-hex-3-uluronate => UDP-2-acetamido-3-amino-2,3-dideoxy-alpha-D-glucuronate. Reaction R10141. No gene is listed for this step.
4) UDP-2-acetamido-3-amino-2,3-dideoxy-alpha-D-glucuronate => UDP-2,3-diacetamido-2,3-dideoxy-alpha-D-glucuronate. Reaction R10100. No gene is listed for this step.
5) UDP-2,3-diacetamido-2,3-dideoxy-alpha-D-glucuronate <=> UDP-2,3-diacetamido-2,3-dideoxy-alpha-D-mannuronate (R09600, EC 5.1.3.23). Catalysed by UDP-GlcNAc3NAcA epimerase: wecB (ACQCPR_04650).

Further reactions:
- UDP-4-amino-4,6-dideoxy-N-acetyl-beta-L-idosamine => UDP-2,4-diacetamido-2,4,6-trideoxy-beta-L-idose. UDP-4-amino-4,6-dideoxy-N-acetyl-beta-L-idosamine + Acetyl-CoA <=> UDP-2,4-diacetamido-2,4,6-trideoxy-beta-L-idose + CoA (R12561, EC 2.3.1.-). Catalysed by UDP-4-amino-4,6-dideoxy-N-acetyl-beta-L-idosamine acetyltransferase: ACQCPR_04830.
- UDP-2,4-diacetamido-2,4,6-trideoxy-beta-L-idose <=> UDP-2,4-diacetamido-2,4,6-trideoxy-beta-L-gulose (R12563, EC 5.1.3.-). Catalysed by UDP-2,4-diacetamido-2,4,6-trideoxy-beta-L-idose 2-epimerase: neuC (ACQCPR_04820).
- 2,4-Diacetamido-2,4,6-trideoxy-beta-L-gulose => 5,7-Diacetamido-3,5,7,9-tetradeoxy-L-glycero-D-galacto-non-2-ulosonic acid. 2,4-Diacetamido-2,4,6-trideoxy-beta-L-gulose + Phosphoenolpyruvate + H2O <=> 5,7-Diacetamido-3,5,7,9-tetradeoxy-L-glycero-D-galacto-non-2-ulosonic acid + Orthophosphate (R12565, EC 2.5.1.-). Catalysed by 2,4-diacetamido-2,4,6-trideoxy-beta-L-gulose transferase: neuB (ACQCPR_04825).
- 5-N-Acetyl-7-N-(D-alanyl)-legionaminic acid => CMP-5-N-acetyl-7-N-(D-alanyl)-legionaminic acid. 5-N-Acetyl-7-N-(D-alanyl)-legionaminic acid + CTP <=> CMP-5-N-acetyl-7-N-(D-alanyl)-legionaminic acid + Diphosphate (R12562, EC 2.7.7.-). Catalysed by 5-N-acetyl-7-N-(D-alanyl)-legionaminic acid cytidylyltransferase: ACQCPR_04840.
- D-glycero-beta-D-manno-Heptose 1,7-bisphosphate => D-glycero-beta-D-manno-Heptose 1-phosphate. D-glycero-beta-D-manno-Heptose 1,7-bisphosphate + H2O <=> D-glycero-beta-D-manno-Heptose 1-phosphate + Orthophosphate (R05647, EC 3.1.3.82). Catalysed by D-glycero-D-manno-heptose 1,7-bisphosphate phosphatase: ACQCPR_16470.
- dTDP-4-dehydro-beta-L-rhamnose => dTDP-L-rhamnose. dTDP-L-rhamnose + NADP+ <=> dTDP-4-dehydro-beta-L-rhamnose + NADPH + H+ (R02777, EC 1.1.1.133). Catalysed by dTDP-4-dehydrorhamnose reductase: ACQCPR_10475.
- D-glycero-alpha-D-manno-Heptose 1,7-bisphosphate => D-glycero-alpha-D-manno-Heptose 1-phosphate. D-glycero-alpha-D-manno-Heptose 1,7-bisphosphate + H2O <=> D-glycero-alpha-D-manno-Heptose 1-phosphate + Orthophosphate (R09771, EC 3.1.3.83). Catalysed by D-glycero-D-manno-heptose 1,7-bisphosphate phosphatase: ACQCPR_16470.
- UDP-N-acetyl-alpha-D-glucosamine <=> UDP-N-acetyl-D-mannosamine (R00420, EC 5.1.3.14). Catalysed by UDP-N-acetylglucosamine 2-epimerase (non-hydrolysing): wecB (ACQCPR_19520).
- UDP-glucose <=> UDP-alpha-D-galactose (R00291, EC 5.1.3.2). Catalysed by UDP-glucose 4-epimerase: ACQCPR_13680, ACQCPR_18420.
- D-Glucose 1-phosphate => ADP-glucose. ATP + D-Glucose 1-phosphate <=> Diphosphate + ADP-glucose (R00948, EC 2.7.7.27). Catalysed by glucose-1-phosphate adenylyltransferase: ACQCPR_06980, glgD (ACQCPR_06985).
- alpha-D-Glucose 6-phosphate <=> D-Fructose 6-phosphate (R13199, EC 5.3.1.9). Catalysed by glucose-6-phosphate isomerase: ACQCPR_01535.
- D-Fructose => D-Fructose 6-phosphate. ATP + D-Fructose <=> ADP + D-Fructose 6-phosphate (R00760, EC 2.7.1.4). Catalysed by fructokinase: ACQCPR_05680.

This pathway is Biosynthesis of nucleotide sugars - Psychrobacillus psychrodurans.
KEGG pathway ppsn01250
Class: Pathway map

Modules complete in this genome:
- UDP-Glc biosynthesis, Glc => UDP-Glc (M00549)
- UDP-L-FucNAc biosynthesis, UDP-GlcNAc => UDP-L-FucNAc (M00923)
- UDP-GlcNAc biosynthesis, prokaryotes, Fru-6P => UDP-GlcNAc (M00909)
- UDP-MurNAc biosynthesis, Fru-6P => UDP-MurNAc (M00995)
- UDP-QuiNAc biosynthesis, UDP-GlcNAc => UDP-QuiNAc (M01009)
